chlorosalicylate degradation in an organism or community that the file does not name
Subsystem of PJ (cumbof/muODE), a genome-scale metabolic model of an organism or community that the file does not name. It holds 3 reactions and 1 gene.

reaction | equation | compartment | EC | gene rule | PMID
rxn02141_c0: 3-oxoadipate:NAD+ oxidoreductase | H+ + NADH + Maleylacetate → NAD + 3-Oxoadipate | cytosol | 1.3.1.32 | CP102285_1_1276 | -
rxn02142_c0: 3-oxoadipate:NADP+ oxidoreductase | H+ + NADPH + Maleylacetate → NADP + 3-Oxoadipate | cytosol | 1.3.1.32 | CP102285_1_1276 | -
rxn16086_c0: maleylacetate reductase | H+ + NADH + 5-Methylmaleylacetate → NAD + 2-Methyl-3-oxoadipate | cytosol | 1.3.1.32 | CP102285_1_1276 | -